Amino sugar and nucleotide sugar metabolism in Gardnerella vaginalis
Subsystem of 2702.487 (emmamglass/bacterialvaginosis_interactions), a genome-scale metabolic model of Gardnerella vaginalis. It holds 8 reactions and 6 genes.
The model file names no subsystems; reactions are grouped by the subsystem or pathway that their identifiers have in BiGG, VMH, KEGG or MetaCyc, so a group may be only a fragment of its pathway.
Identifiers like gva:HMPREF0424_1148 are KEGG genes, often of other species, which seem to stand in for this genome's matching genes.

reaction | equation | compartment | EC | gene rule | PMID
rxn32450_c: Phosphoglucosamine Mutase | D-Glucosamine phosphate <=> D-Glucosamine1-phosphate | cytosol | 5.4.2.10 | gva:HMPREF0424_1148 | -
rxn30020_c: Glucosamine-1-Phosphate N-Acetyltransferase | Acetyl-CoA + D-Glucosamine1-phosphate => CoA + H+ + N-Acetyl-D-glucosamine1-phosphate | cytosol | 2.3.1.157 | gva:HMPREF0424_1013 | -
rxn30068_c: Udp-N-Acetylglucosamine Diphosphorylase | N-Acetyl-D-glucosamine1-phosphate + UTP <=> PPi + UDP-N-acetylglucosamine | cytosol | 2.7.7.23 | gva:HMPREF0424_1013 | -
rxn00461_c: Phosphoenolpyruvate:Udp-N-Acetyl-D-Glucosamine 1-Carboxyvinyl-Transferase | UDP-N-acetylglucosamine + Phosphoenolpyruvate => UDP-N-acetylglucosamine enolpyruvate + Phosphate | cytosol | 2.5.1.7 | bcv:Bcav_3260 or gva:HMPREF0424_0206 | -
rxn02285_c: UDP-N-acetylmuramate:NADP+ oxidoreductase | NADP + UDP-MurNAc <=> NADPH + H+ + UDP-N-acetylglucosamine enolpyruvate | cytosol | 1.1.1.158, 1.3.1.98 | gva:HMPREF0424_0240 | -
rxn02284_c: UDP-N-acetylmuramate:NADP+ oxidoreductase | UDP-MurNAc + NAD <=> NADH + H+ + UDP-N-acetylglucosamine enolpyruvate | cytosol | 1.1.1.158, 1.3.1.98 | gva:HMPREF0424_0240 | -
rxn00297_c: UDP-N-acetyl-D-glucosamine 2-epimerase | UDP-N-acetylglucosamine <=> UDP-N-acetyl-D-mannosamine | cytosol | 5.1.3.14 | - | -
rxn15005_c: chitobiose N-acetylglucosaminohydrolase | Chitobiose + H2O <=> 2 N-Acetyl-beta-D-glucosamine | cytosol | 3.2.1.52 | vig:BKP57_05100 | -

Genes: bcv:Bcav_3260, gva:HMPREF0424_0206, gva:HMPREF0424_1148, gva:HMPREF0424_0240, gva:HMPREF0424_1013, vig:BKP57_05100